# Dioxin degradation - Pseudomonas sp. NyZ201
KEGG pathway psny00621
Organism: Pseudomonas sp. NyZ201 (Prokaryotes > Bacteria > other Gammaproteobacteria > Pseudomonas)
The steps and any description are KEGG's general ones. This genome's genes are matched to them by orthology.
Only part of this genome's gene assignments is listed here.
Class: Metabolism > Xenobiotics biodegradation and metabolism

Dioxins and dioxin-like compounds, including PCDDs, PCDFs and PCBs, are persistent organic pollutants (POPs) that are resistant to environmental degradation. However, POPs can be degraded by certain microorganisms with acquisition of a novel set of enzymes, such as biphenyl degradation by Paraburkholderia xenovorans LB400 involving four novel enzymes encoded in operon-like structures. DDT, another POP, and carbazol are also known to be degraded in similar pathways.

Reactions
- 2-Hydroxy-2,4-pentadienoate => 4-Hydroxy-2-oxopentanoate. 2-Hydroxy-2,4-pentadienoate + H2O <=> 4-Hydroxy-2-oxopentanoate (R02601, EC 4.2.1.80). Catalysed by 2-keto-4-pentenoate hydratase: ACPFMA_12890, ACPFMA_22015.
- 4-Hydroxy-2-oxopentanoate => Pyruvate + Acetaldehyde. Acetaldehyde + Pyruvate <=> 4-Hydroxy-2-oxopentanoate (R00750, EC 4.1.3.39). Catalysed by 4-hydroxy 2-oxovalerate aldolase: ACPFMA_17655, mhpE (ACPFMA_22005).
